AGORA2 Streptococcus sp GMD5S: Folate metabolism
Organism: Streptococcus sp GMD5S
20 reactions and 13 genes.

- chorismate + L-glutamine => 4-amino-4-deoxychorismate + L-glutamate in the cytosol. 4-amino-4-deoxychorismate synthase (EC 2.6.1.85), encoded by GMD5S_RS0205910 or GMD5S_RS0205910 or GMD5S_RS0207890.
- 4-amino-4-deoxychorismate => 4-Aminobenzoate + proton + Pyruvate in the cytosol. 4-aminobenzoate synthase (EC 4.1.3.38), encoded by GMD5S_RS0207890.
- 2-Amino-4-hydroxy-6-hydroxymethyl-7,8-dihydropteridine + 4-Aminobenzoate => Dihydropteroate + Water in the cytosol. dihydropteroate synthase (EC 2.5.1.15), encoded by GMD5S_RS0203045.
- ATP + Dihydropteroate + L-glutamate => ADP + 7,8-Dihydrofolate + proton + hydrogenphosphate in the cytosol. dihydrofolate synthase (EC 6.3.2.12), encoded by (GMD5S_RS0203050 or GMD5S_RS0201145) and (GMD5S_RS0201145 or GMD5S_RS0203050).
- 7,8-Dihydrofolate + Nicotinamide adenine dinucleotide phosphate <=> Folate + Nicotinamide adenine dinucleotide phosphate - reduced in the cytosol. dihydrofolate reductase (EC 1.5.1.3), encoded by GMD5S_RS0206365 or GMD5S_RS0208600.
- 7,8-Dihydrofolate + proton + Nicotinamide adenine dinucleotide phosphate - reduced <=> Nicotinamide adenine dinucleotide phosphate + 5,6,7,8-Tetrahydrofolate in the cytosol. Dihydrofolate Reductase (EC 1.5.1.3), encoded by GMD5S_RS0206365 or GMD5S_RS0208600.
- ATP + L-glutamate + 5,6,7,8-Tetrahydrofolate => ADP + proton + hydrogenphosphate + Tetrahydrofolyl-[Glu](2) in the cytosol. TetrahydrofolateL-glutamate gamma-ligase (ADP-forming) (EC 6.3.2.17), encoded by (GMD5S_RS0201145 or GMD5S_RS0203050) and (GMD5S_RS0203050 or GMD5S_RS0201145).
- ATP + Formate + 5,6,7,8-Tetrahydrofolate => 10-Formyltetrahydrofolate + ADP + hydrogenphosphate in the cytosol. Formate-Tetrahydrofolate Ligase (EC 6.3.2.17), encoded by GMD5S_RS0201955.
- 10-Formyltetrahydrofolate + ATP + 4 L-glutamate => 10-formyltetrahydrofolate-[Glu](5) + ADP + 3 Water + proton + hydrogenphosphate in the cytosol. Folylpolyglutamate Synthetase (10Fthf) (EC 6.3.2.17), encoded by (GMD5S_RS0203050 or GMD5S_RS0201145) and (GMD5S_RS0203050 or GMD5S_RS0201145).
- Water + 5,10-Methenyltetrahydrofolate <=> 10-Formyltetrahydrofolate + proton in the cytosol. Methenyltetrahydrofolate Cyclohydrolase (EC 3.5.4.9), encoded by GMD5S_RS0201955 or (GMD5S_RS0202505 and GMD5S_RS0202505).
- 2-Amino-4-hydroxy-6-hydroxymethyl-7,8-dihydropteridine diphosphate + 4-Aminobenzoate => Dihydropteroate + Diphosphate in the cytosol. dihydropteroate synthase (EC 2.5.1.15), encoded by GMD5S_RS0203045.
- Dihydroneopterin => 2-Amino-4-hydroxy-6-hydroxymethyl-7,8-dihydropteridine + glycolaldehyde in the cytosol. dihydroneopterin aldolase (EC 4.1.2.25), encoded by GMD5S_RS0203060.
- 2-Amino-4-hydroxy-6-hydroxymethyl-7,8-dihydropteridine + ATP => 2-Amino-4-hydroxy-6-hydroxymethyl-7,8-dihydropteridine diphosphate + AMP + proton in the cytosol. 2-amino-4-hydroxy-6-hydroxymethyldihydropteridine diphosphokinase (EC 2.7.6.3), encoded by GMD5S_RS0203060.
- 5-formyltetrahydrofolate(2-) + ATP => ADP + 5,10-Methenyltetrahydrofolate + hydrogenphosphate in the cytosol. 5-Formethyltetrahydrofolate Cyclo-Ligase (EC 6.3.3.2), encoded by GMD5S_RS0206885.
- 5,10-Methylenetetrahydrofolate + Nicotinamide adenine dinucleotide phosphate <=> 5,10-Methenyltetrahydrofolate + Nicotinamide adenine dinucleotide phosphate - reduced in the cytosol. Methylenetetrahydrofolate Dehydrogenase (NADP) (EC 1.5.1.5), encoded by GMD5S_RS0202505 and GMD5S_RS0202505.
- 5-Methyltetrahydrofolate + Nicotinamide adenine dinucleotide phosphate <=> 2 proton + 5,10-Methylenetetrahydrofolate + Nicotinamide adenine dinucleotide phosphate - reduced in the cytosol. methylenetetrahydrofolate reductase NADPH2 (EC 1.5.1.20), encoded by GMD5S_RS0208625.
- GTP + Water => Formamidopyrimidine nucleoside triphosphate in the cytosol. GTP 7, 8-8, 9-Dihydrolase (EC 3.5.4.16), encoded by GMD5S_RS0203055.
- Formamidopyrimidine nucleoside triphosphate + Water => 2,5-Diaminopyrimidine nucleoside triphosphate + Formate + proton in the cytosol. Formamidopyrimidine Nucleoside Triphosphate 7, 8-8, 9-Dihydrolase (EC 3.5.4.16), encoded by GMD5S_RS0203055.
- 2,5-Diaminopyrimidine nucleoside triphosphate => 2,5-Diamino-6-(5-triphosphoryl-3,4-trihydroxy-2-oxopentyl)- amino-4-oxopyrimidine in the cytosol. GTP 7, 8-8, 9-Dihydrolase (EC 3.5.4.16), encoded by GMD5S_RS0203055.
- 7,8-dihydroneopterin 3-triphosphate(4-) + Water => 2,5-Diamino-6-(5-triphosphoryl-3,4-trihydroxy-2-oxopentyl)- amino-4-oxopyrimidine in the cytosol. 2-Amino-4-Hydroxy-6- (Erythro-1, 2, 3-Trihydroxypropyl) Dihydropteridine Triphosphate 7, 8-8, 9-Dihydrolase (EC 3.5.4.16), encoded by GMD5S_RS0203055.